Genome-scale model of Yarrowia lipolytica W29 (yhong075-sketch/iyali26_gem): Butanoate metabolism
Organism: Yarrowia lipolytica
5 reactions and 3 genes.

reaction | equation | compartment | EC | gene rule | PMID
4-aminobutanoate:2-oxoglutarate aminotransferase | 2-oxoglutarate + 4-Aminobutanoate ⇌ L-glutamate + Succinate semialdehyde + H+_p+1 | cytoplasm | 2.6.1.19 | YALI1_E21915g [YALI1E21915g] | -
Succinate-semialdehyde:NADP+ oxidoreductase | H2O + NADP(+)_C21H28N7O17P3 + Succinate semialdehyde → NADPH + succinate | cytoplasm | 1.2.1.16 | YALI1_F33681g [YALI1F33681g] | -
glutamate decarboxylase | L-glutamate → carbon dioxide + gamma-aminobutyrate | cytoplasm | 4.1.1.15 | YALI1_F11827g [YALI1F11827g] | -
4-aminobutyrate transaminase | 2-oxoglutarate + gamma-aminobutyrate → L-glutamate + succinic semialdehyde + H+_p+1 | cytoplasm | 2.6.1.19 | YALI1_E21915g [YALI1E21915g] | -
succinate-semialdehyde dehydrogenase (NADP) | H2O + NADP(+)_C21H28N7O17P3 + succinic semialdehyde → NADPH + succinate | cytoplasm | 1.2.1.16 | YALI1_F33681g [YALI1F33681g] | -